MEint283_SEED_model (celawson87/reverseEcology), a genome-scale metabolic model of an organism or community that the file does not name: subsystems with one or two reactions
The model file names no subsystems; reactions are grouped by the subsystem or pathway that their identifiers have in BiGG, VMH, KEGG or MetaCyc, so a group may be only a fragment of its pathway.

1. Butanoyl-CoA:(acceptor) 2,3-oxidoreductase, EC 1.3.99.2
   H+ + Crotonyl-CoA + NADH => NAD + Butyryl-CoA  (cytosol_0)
   Genes: kb|g.261688.CDS.443 or kb|g.261688.CDS.300
2. 6-Amino-2-oxohexanoate cyclation
   2-Oxo-6-aminocaproate => delta1-Piperideine-2-carboxylate + H+ + H2O  (cytosol_0)
   Genes: unknown gene
Subsystem: Lysine degradation

1. (S)-3-hydroxyacyl-CoA:NAD+ oxidoreductase, EC 1.1.1.35
   NAD + (3S)-3-Hydroxyadipyl-CoA <=> H+ + NADH + 3-Oxoadipyl-CoA  (cytosol_0)
   Genes: unknown gene and kb|g.261688.CDS.117
2. L-Phenylalanine:2-oxoglutarate aminotransferase, EC 2.6.1.58
   L-Phenylalanine + 2-Oxoglutarate <=> Phenylpyruvate + L-Glutamate  (cytosol_0)
   Genes: kb|g.261688.CDS.606 and unknown gene
Subsystem: Phenylalanine metabolism

1. ATP:D-fructose-6-phosphate 1-phosphotransferase, EC 2.7.1.11
   ATP + D-fructose-6-phosphate <=> ADP + D-fructose-1,6-bisphosphate  (cytosol_0)
   Genes: kb|g.261688.CDS.85
Subsystem: Methane metabolism

1. UTP:alpha-D-hexose-1-phosphate uridylyltransferase, EC 2.7.7.10
   D-Galactose 1-phosphate + UTP <=> UDP-galactose + PPi  (cytosol_0)
   Genes: kb|g.261688.CDS.389
2. ATP:D-tagatose-6-phosphate 1-phosphotransferase, EC 2.7.1.145
   ATP + D-Tagatose 6-phosphate <=> ADP + D-Tagatose 1,6-biphosphate  (cytosol_0)
   Genes: kb|g.261688.CDS.85
Subsystem: Galactose metabolism

1. GTP 7,8-8,9-dihydrolase, EC 3.5.4.16
   H2O + GTP => H+ + 7,8-Dihydroneopterin 3'-triphosphate + Formate  (cytosol_0)
   Genes: kb|g.261688.CDS.33
Subsystem: superpathway of chorismate metabolism

1. L-Alanine racemase, EC 5.1.1.1
   L-Alanine <=> D-Alanine  (cytosol_0)
   Genes: kb|g.261688.CDS.232
Subsystem: D-Alanine metabolism

1. ATP: 4-(Cytidine 5'-diphospho)-2-C-methyl-D-erythritol, EC 2.7.1.148
   4--cytidine5-diphospho-2-C-methyl-D-erythritol + ATP <=> 2-phospho-4--cytidine5-diphospho-2-C-methyl-D-erythritol + ADP  (cytosol_0)
   Genes: kb|g.261688.CDS.290
2. 1-Deoxy-D-xylulose-5-phosphate isomeroreductase, EC 1.1.1.267
   NADP + 2-C-methyl-D-erythritol4-phosphate <=> H+ + 1-deoxy-D-xylulose5-phosphate + NADPH  (cytosol_0)
   Genes: kb|g.261688.CDS.570
Subsystem: Terpenoid backbone biosynthesis

1. Pantoate beta alanine ligase AMP forming, EC 6.3.2.1
   beta-Alanine + ATP + Pantoate => AMP + PAN + PPi  (cytosol_0)
   Genes: kb|g.261688.CDS.37
2. 3-Oxopropanoate:NAD+ oxidoreductase (decarboxylating,, EC 1.2.1.18
   NAD + CoA + 3-Oxopropanoate <=> CO2 + NADH + Acetyl-CoA  (cytosol_0)
   Genes: kb|g.261688.CDS.45
Subsystem: beta-Alanine metabolism

1. Orthophosphate:oxaloacetate carboxyl-lyase (phosphorylating), EC 4.1.1.31
   2 H+ + Oxaloacetate + Phosphate <=> H2O + CO2 + Phosphoenolpyruvate  (cytosol_0)
   Genes: kb|g.261688.CDS.285 or kb|g.261688.CDS.22
Subsystem: Pyruvate metabolism

1. membrane alanyl aminopeptidase, EC 3.4.13.3
   H2O + Cys-Gly <=> L-Cysteine + Glycine  (cytosol_0)
   Genes: kb|g.261688.CDS.365 or (kb|g.261688.CDS.416 or kb|g.261688.CDS.718)
Subsystem: Glutathione metabolism

1. D-Fructose 6-phosphate:D-glyceraldehyde-3-phosphate glycolaldehyde, EC 2.2.1.1
   Glyceraldehyde3-phosphate + D-fructose-6-phosphate <=> D-Erythrose4-phosphate + D-Xylulose5-phosphate  (cytosol_0)
   Genes: kb|g.261688.CDS.544
Subsystem: Carbon fixation in photosynthetic organisms

1. ATP synthase (four protons for one ATP), EC 3.6.3.14
   4 H+ [extracellular_0] + Phosphate [cytosol_0] + ADP [cytosol_0] <=> ATP [cytosol_0] + 3 H+ [cytosol_0] + H2O [cytosol_0]
   Genes: unknown genes and kb|g.261688.CDS.312 and kb|g.261688.CDS.308 and unknown genes
Subsystem: ATP biosynthesis

1. ATP:Sedoheptulose 7-phosphate 1-phosphotransferase, EC 2.7.1.11
   Sedoheptulose7-phosphate + ATP <=> ADP + Sedoheptulose 1,7-bisphosphate  (cytosol_0)
   Genes: kb|g.261688.CDS.85
Subsystem: sedoheptulose bisphosphate bypass

1. D-Glucitol:NAD+ 2-oxidoreductase, EC 1.1.1.15
   NAD + Sorbitol <=> H+ + NADH + D-Fructose  (cytosol_0)
   Genes: kb|g.261688.CDS.178
2. D-Mannose 6-phosphate 1,6-phosphomutase, EC 5.4.2.8
   D-mannose-6-phosphate <=> D-Mannose1-phosphate  (cytosol_0)
   Genes: kb|g.261688.CDS.651 or kb|g.261688.CDS.403
Subsystem: Fructose and mannose metabolism

1. UDPglucose:NAD+ oxidoreductase, EC 1.1.1.22
   H2O + UDP-glucose + 2 NAD <=> 3 H+ + 2 NADH + UDPglucuronate  (cytosol_0)
   Genes: kb|g.261688.CDS.408
Subsystem: Pentose and glucuronate interconversions

1. dihydoorotic acid dehydrogenase (quinone8), EC 1.3.3.1
   Ubiquinone-8 + S-Dihydroorotate => Ubiquinol-8 + Orotate  (cytosol_0)
   Genes: kb|g.261688.CDS.204 and unknown gene
Subsystem: superpathway of histidine, purine, and pyrimidine biosynthesis

1. 10-Formyltetrahydrofolate amidohydrolase, EC 3.5.1.10
   10-Formyltetrahydrofolate + H2O => H+ + Tetrahydrofolate + Formate  (cytosol_0)
   Genes: kb|g.261688.CDS.437
Subsystem: Glyoxylate and dicarboxylate metabolism

1. S-Adenosyl-L-methionine:8-amino-7-oxononanoate aminotransferase, EC 2.6.1.62
   S-Adenosyl-L-methionine + 8-Amino-7-oxononanoate <=> S-Adenosyl-4-methylthio-2-oxobutanoate + 7-8-Diaminononanoate  (cytosol_0)
   Genes: kb|g.261688.CDS.44
Subsystem: Biotin metabolism

1. ATP:thiamin-phosphate phosphotransferase, EC 2.7.4.16
   Thiamine phosphate + ATP <=> ADP + TPP  (cytosol_0)
   Genes: kb|g.261688.CDS.107
Subsystem: Thiamine metabolism

1. succinate dehydrogenase (irreversible), EC 1.3.99.1
   Succinate + Ubiquinone-8 <=> Ubiquinol-8 + Fumarate  (cytosol_0)
   Genes: (kb|g.261688.CDS.183 and kb|g.261688.CDS.184) or kb|g.261688.CDS.184
Subsystem: aerobic respiration I (cytochrome c)

1. UDP-N-acetylglucosamine:undecaprenylphosphate N-acetylglucosamine -1-phosphate transferase, EC 2.7.8.33
   UDP-N-acetylglucosamine + Undecaprenylphosphate <=> UMP + Undecaprenyl diphospho N-acetyl-glucosamine  (cytosol_0)
   Genes: kb|g.261688.CDS.306
Subsystem: enterobacterial common antigen biosynthesis

1. Succinate:(acceptor) oxidoreductase, EC 1.3.99.1
   FADH2 + Fumarate => Succinate + FAD  (cytosol_0)
   Genes: kb|g.261688.CDS.183 and unknown gene and kb|g.261688.CDS.184
Subsystem: Carbon fixation pathways in prokaryotes

1. Pyrophosphate phosphohydrolase, EC 3.6.1.1
   H2O + PPi => 2 H+ + 2 Phosphate  (cytosol_0)
   Genes: kb|g.261688.CDS.598
Subsystem: (aminomethyl)phosphonate degradation

1. carbamate hydro-lyase, EC 4.2.1.104
   2 H+ + Carbamate <=> NH3 + CO2  (cytosol_0)
   Genes: unknown gene
Subsystem: Nitrogen metabolism

1. L-2-amino-3-oxobutanoate decarboxylation (spontaneous)
   L-2-Amino-acetoacetate + H+ => Aminoacetone + CO2  (cytosol_0)
   Genes: unknown gene
Subsystem: aminopropanol phosphate biosynthesis II

1. 2-Aminoadipate 6-semialdehyde, EC 1.4.1.18
   2-Aminoadipate 6-semialdehyde => delta1-Piperideine-6-L-carboxylate + H+ + H2O  (cytosol_0)
   Genes: unknown gene
Subsystem: Tropane, piperidine and pyridine alkaloid biosynthesis